Arginine and proline metabolism in Escherichia coli EC4013
Subsystem of AGORA2 Escherichia coli EC4013, a genome-scale metabolic model of Escherichia coli EC4013, version 2.01. It holds 45 reactions and 73 genes.

1. 1-Pyrroline-4-hydroxy-2-carboxylate aminohydrolase (decyclizing), EC 3.5.4.22
   1-Pyrroline-4-hydroxy-2-carboxylate + H2O + H+ <=> 2,5-Dioxopentanoate + Ammonium  (cytosol)
   Genes: ECEC4013_RS21380

2. 5-deoxyadenosine nuclosidase
   5-Deoxyadenosine + H2O => 5-deoxyribose + Adenine  (cytosol)

3. Trans-aconitate methyltransferase, EC 2.1.1.144
   trans-Aconitate + S-Adenosyl-L-methionine => E-3-carboxy-2-pentenedioate 6-methyl ester + S-Adenosyl-L-homocysteine  (cytosol)
   Genes: ECEC4013_RS14285 or WP_001286577.1

4. S-Adenosyl-L-methionine:[myelin-basic-protein]-arginine N-omega methyltransferase
   S-Adenosyl-L-methionine + [Myeline basic protein] L-arginine <=> S-Adenosyl-L-homocysteine + H+ + [Myeline basic protein] N(omega)-methyl-L-arginine  (cytosol)
   Genes: WP_000096047.1

5. acetylornithine transaminase, EC 2.6.1.11
   N(2)-acetyl-L-ornithine + 2-Oxoglutarate <=> 2-acetamido-5-oxopentanoate + L-glutamate  (cytosol)
   Genes: 1005529.3.5038_7.peg

6. glutamate 5-kinase, EC 2.7.2.11
   ATP + L-glutamate => ADP + L-Glutamate 5-phosphate  (cytosol)
   Genes: 1005529.3.556.peg

7. Glutamate-5-semialdehyde dehydrogenase, reversible, EC 1.2.1.41
   L-Glutamate 5-phosphate + H+ + NADPH <=> L-Glutamate 5-semialdehyde + NADP+ + phosphate  (cytosol)
   Genes: ECEC4013_RS22200

8. ornithine transacetylase, EC 2.3.1.35
   N(2)-acetyl-L-ornithine + L-glutamate <=> N-acetyl-L-glutamate(2-) + Ornithine  (cytosol)
   Genes: 1005529.3.5037.peg

9. acetylglutamate kinase, EC 2.7.2.8
   N-acetyl-L-glutamate(2-) + ATP => N-acetyl-L-gamma-glutamyl phosphate(3-) + ADP  (cytosol)
   Genes: (WP_001295507.1 or ECEC4013_RS01300) or (WP_001295507.1 or ECEC4013_RS01300)

10. L-Arginine:glycine amidinotransferase
   4-Aminobutanoate + L-arginine <=> 4-Guanidinobutanoate + Ornithine  (cytosol)
   Genes: ECEC4013_RS08680 or ECEC4013_RS19260 or ECEC4013_RS01360 or ECEC4013_RS23470

11. 4-Guanidinobutanoate amidinohydrolase
   4-Guanidinobutanoate + H2O <=> 4-Aminobutanoate + Urea  (cytosol)
   Genes: ECEC4013_RS21740 or WP_001301830.1

12. urease, EC 3.5.1.5
   H2O + 2 H+ + Urea => CO2 + 2 Ammonium  (cytosol)
   Genes: (ECEC4013_RS17705 and ECEC4013_RS17695 and ECEC4013_RS17700) or (ECEC4013_RS17710 and (WP_001142971.1 or ECEC4013_RS17685) and (ECEC4013_RS17690 or WP_000966485.1) and (ECEC4013_RS17680 or WP_001021389.1))

13. Adenosylmethionine Decarboxylase, EC 4.1.1.50
   S-Adenosyl-L-methionine + H+ => S-Adenosylmethioninamine + CO2  (cytosol)
   Genes: ECEC4013_RS22940

14. allophanate hydrolase, EC 3.5.1.54
   Allophanate + H2O + 3 H+ => 2 CO2 + 2 Ammonium  (cytosol)
   Genes: ECEC4013_RS20060 and ECEC4013_RS20055

15. amidase, EC 3.5.1.4
   4-Guanidinobutanamide + H2O => 4-Guanidinobutanoate + Ammonium  (cytosol)
   Genes: ECEC4013_RS22320

16. amidase, EC 3.5.1.4
   H2O + 2-Phenylacetamide => Ammonium + phenylacetate  (cytosol)
   Genes: ECEC4013_RS22320

17. amidase, EC 3.5.1.4
   Acetamide + H2O => Acetate + Ammonium  (cytosol)
   Genes: ECEC4013_RS22320

18. amidase, EC 3.5.1.4
   Acrylamide + H2O => acrylate + Ammonium  (cytosol)
   Genes: ECEC4013_RS22320

19. arginine decarboxylase, EC 4.1.1.19
   L-arginine + H+ => agmatinium(2+) + CO2  (cytosol)
   Genes: ECEC4013_RS00435 or ECEC4013_RS06560 or (WP_001295380.1 or WP_000978640.1)

20. agmatinase, EC 3.5.3.11
   agmatinium(2+) + H2O => Putrescine + Urea  (cytosol)
   Genes: ECEC4013_RS06570 or WP_000105566.1

21. Spermidine:putrescine 4-aminobutyltransferase
   Putrescine + Spermidine <=> trimethylenediaminium + Homospermidine  (cytosol)
   Genes: ECEC4013_RS01400 or WP_001301705.1

22. Putrescine:putrescine 4-aminobutyltransferase (ammonia-forming)
   2 Putrescine <=> Homospermidine + Ammonium  (cytosol)
   Genes: ECEC4013_RS01400 or WP_001301705.1

23. Putrescine Transaminase, EC 2.6.1.29
   2-Oxoglutarate + Putrescine => 4-Aminobutanal + L-glutamate  (cytosol)
   Genes: WP_001303670.1 or ECEC4013_RS05925

24. Arginine racemase
   L-arginine <=> D-arginine  (cytosol)
   Genes: ECEC4013_RS01880 or ECEC4013_RS09460

25. Arginine succinyltransferase, EC 2.3.1.109
   L-arginine + Succinyl-CoA => CoA + H+ + N2-Succinyl-L-arginine  (cytosol)
   Genes: ECEC4013_RS12990 or WP_000989419.1

26. Succinylarginine dihydrolase, EC 2.6.1.69
   2 H2O + 2 H+ + N2-Succinyl-L-arginine => CO2 + 2 Ammonium + N2-Succinyl-L-ornithine  (cytosol)
   Genes: WP_000995025.1 or ECEC4013_RS13000

27. Succinylornithine transaminase, EC 2.6.1.81
   2-Oxoglutarate + N2-Succinyl-L-ornithine => L-glutamate + N2-Succinyl-L-glutamate 5-semialdehyde  (cytosol)
   Genes: ECEC4013_RS12985

28. Succinylglutamic semialdehyde dehydrogenase, EC 1.2.1.71
   H2O + NAD+ + N2-Succinyl-L-glutamate 5-semialdehyde => 2 H+ + NADH + N2-Succinyl-L-glutamate  (cytosol)
   Genes: ECEC4013_RS12995

29. Succinylglutamate desuccinylase, EC 3.5.1.96
   H2O + N2-Succinyl-L-glutamate => L-glutamate + Succinate  (cytosol)
   Genes: (ECEC4013_RS13005 or WP_000368529.1) or (WP_000368529.1 or ECEC4013_RS13005)

30. Carbamate kinase
   ATP + CO2 + Ammonium => ADP + Carbamoyl phosphate + 2 H+  (cytosol)
   Genes: ECEC4013_RS21825 or ECEC4013_RS20835 or WP_000855395.1 or WP_000661633.1 or WP_000038002.1

31. N-acetylornithine carbamoyltransferase, EC 2.1.3.9
   N(2)-acetyl-L-ornithine + Carbamoyl phosphate => N-Acetyl-L-citrulline + phosphate  (cytosol)
   Genes: WP_000087304.1 or ECEC4013_RS08675 or WP_000098609.1 or ECEC4013_RS06580

32. Creatinine iminohydrolase
   creatinine + H2O + H+ <=> N-Methylhydantoin + Ammonium  (cytosol)
   Genes: ECEC4013_RS15240 or WP_001176295.1

33. L-Erythro-4-Hydroxyglutamate:2-Oxoglutarate Aminotransferase, EC 2.6.1.1
   2-Oxoglutarate + erythro-4-hydroxy-L-glutamate(1-) => 4-hydroxy-2-oxoglutarate(2-) + L-glutamate  (cytosol)
   Genes: ECEC4013_RS18735

34. 2-dehydro-3-deoxy-phosphogluconate aldolase, EC 4.1.2.14
   4-hydroxy-2-oxoglutarate(2-) <=> glyoxylate + Pyruvate  (cytosol)
   Genes: (ECEC4013_RS12480 and ECEC4013_RS12480) or ECEC4013_RS12480

35. gamma-glutamyl-gamma aminobutyric acid dehydrogenase, EC 1.2.1.-
   gamma-glutamyl-gamma-butyraldehyde + H2O + NADP+ <=> gamma-glutamyl-gamma aminobutyric acid + 2 H+ + NADPH  (cytosol)
   Genes: ECEC4013_RS15105 or (WP_000799956.1 or ECEC4013_RS04350)

36. Gamma-glutamyl-gamma aminobutyric acid dehydrogenase, NAD, EC 1.2.1.-
   gamma-glutamyl-gamma-butyraldehyde + H2O + NAD+ <=> gamma-glutamyl-gamma aminobutyric acid + 2 H+ + NADH  (cytosol)
   Genes: ECEC4013_RS15105 or (ECEC4013_RS04350 or WP_000799956.1)

37. methylthioadenosine nucleosidase, EC 3.2.2.16
   5-Methylthioadenosine + H2O => 5-Methylthio-D-ribose + Adenine  (cytosol)
   Genes: ECEC4013_RS22750 and ECEC4013_RS22750

38. L-ProlineNADP+ 5-oxidoreductase, EC 1.5.1.2
   NADP+ + L-proline <=> 1-Pyrroline-5-carboxylate + 2 H+ + NADPH  (cytosol)
   Genes: WP_001301911.1 or ECEC4013_RS21515

39. L-ProlineNAD+ 5-Oxidoreductase, EC 1.5.1.2, 1.5.99.8
   NAD+ + L-proline => 1-Pyrroline-5-carboxylate + 2 H+ + NADH  (cytosol)
   Genes: ECEC4013_RS21515 or WP_001301911.1

40. Proline Dehydrogenase, EC 1.5.-.-, 1.5.99.8
   FAD + L-proline => 1-Pyrroline-5-carboxylate + FADH2 + H+  (cytosol)
   Genes: ECEC4013_RS17955

41. Proline dehydrogenase (trans-4-Hydroxy-L-proline), EC 1.5.99.8
   trans-4-hydroxy-L-proline + FAD <=> L-1-Pyrroline-3-hydroxy-5-carboxylate + FADH2 + H+  (cytosol)
   Genes: ECEC4013_RS17955

42. Glutathionylspermidine amidase, EC 3.5.1.78
   Glutathionylspermidine + H2O => Reduced glutathione + Spermidine  (cytosol)
   Genes: ECEC4013_RS06315

43. Glutathionylspermidine synthetase, EC 6.3.1.8
   ATP + Reduced glutathione + Spermidine => ADP + Glutathionylspermidine + H+ + phosphate  (cytosol)
   Genes: ECEC4013_RS06315

44. Spermidine acetyltransferase, EC 2.3.1.57
   Acetyl-CoA + Spermidine => N(1)-acetylspermidinium(2+) + CoA + H+  (cytosol)
   Genes: WP_001138581.1 or ECEC4013_RS13775

45. Spermidine acetyltransferase (N8), EC 2.3.1.57, 2.6.1.29
   Acetyl-CoA + Spermidine => CoA + H+ + N(8)-acetylspermidinium(2+)  (cytosol)
   Genes: ECEC4013_RS13775 or WP_001138581.1